Organism: Homo sapiens
Category: Metabolic

Steps
1. NADH + Dihydroxyacetone phosphate + Hydrogen Ion => NAD + Glycerol 3-phosphate; catalysed by Glycerol-3-phosphate dehydrogenase [NAD(+)], cytoplasmic (GPD1)
2. Docosahexaenoyl-CoA + Glycerol 3-phosphate => Coenzyme A + LPA(22:6(4Z,7Z,10Z,13Z,16Z,19Z)/0:0); catalysed by Glycerol-3-phosphate acyltransferase 1, mitochondrial (GPAM)
3. Pentadecanoyl-CoA + LPA(22:6(4Z,7Z,10Z,13Z,16Z,19Z)/0:0) => Coenzyme A + PA(22:6(4Z,7Z,10Z,13Z,16Z,19Z)/15:0); catalysed by 1-acyl-sn-glycerol-3-phosphate acyltransferase alpha (AGPAT1)
4. PA(22:6(4Z,7Z,10Z,13Z,16Z,19Z)/15:0) + Water => DG(22:6(4Z,7Z,10Z,13Z,16Z,19Z)/15:0/0:0) + Phosphate; catalysed by Phosphatidate phosphatase LPIN1 (LPIN1)
5. Docosahexaenoyl-CoA + DG(22:6(4Z,7Z,10Z,13Z,16Z,19Z)/15:0/0:0) => Coenzyme A + TG(22:6(4Z,7Z,10Z,13Z,16Z,19Z)/15:0/22:6(4Z,7Z,10Z,13Z,16Z,19Z)); catalysed by Diacylglycerol O-acyltransferase 1 (DGAT1)

Linked pathways
Glycolysis via Dihydroxyacetone phosphate

Proteins
Glycerol-3-phosphate acyltransferase 1, mitochondrial (GPAM, Q9HCL2); Glycerol-3-phosphate dehydrogenase [NAD(+)], cytoplasmic (GPD1, P21695); 1-acyl-sn-glycerol-3-phosphate acyltransferase alpha (AGPAT1, Q99943); Diacylglycerol O-acyltransferase 1 (DGAT1, O75907); Phosphatidate phosphatase LPIN1 (LPIN1, Q14693)

Metabolites
Coenzyme A; DG(22:6(4Z,7Z,10Z,13Z,16Z,19Z)/15:0/0:0); Dihydroxyacetone phosphate; Docosahexaenoyl-CoA; Glycerol 3-phosphate; Hydrogen Ion; LPA(22:6(4Z,7Z,10Z,13Z,16Z,19Z)/0:0); NAD; NADH; PA(22:6(4Z,7Z,10Z,13Z,16Z,19Z)/15:0); Pentadecanoyl-CoA; Phosphate; TG(22:6(4Z,7Z,10Z,13Z,16Z,19Z)/15:0/22:6(4Z,7Z,10Z,13Z,16Z,19Z)); Water

Description
A triglyceride (TG, triacylglycerol, TAG, or triacylglyceride) is an ester derived from glycerol and three fatty acids. Triglycerides are the main constituents of body fat in humans and other animals, as well as vegetable fat. They are also present in the blood to enable the bidirectional transference of adipose fat and blood glucose from the liver, and are a major component of human skin oils. (Wikipedia) De novo biosynthesis of triglycerides is also known as the phosphatidic acid pathway, and it is mainly associated with the liver and adipose tissue. All membrane-localized enzymes are coloured dark green in the image. First, dihydroxyacetone phosphate (or glycerone phosphate) from glycolysis is used by the cytosolic enzyme glycerol-3-phosphate dehydrogenase [NAD(+)] to synthesize sn-glycerol 3-phosphate. Second, the mitochondrial outer membrane enzyme glycerol-3-phosphate acyltransferase esterifies an acyl-group to the sn-1 position of sn-glycerol 3-phosphate to form 1-acyl-sn-glycerol 3-phosphate (lysophosphatidic acid or LPA). The next three steps are localized to the endoplasmic reticulum membrane. The enzyme 1-acyl-sn-glycerol-3-phosphate acyltransferase converts LPA into phosphatidic acid (1,2-diacyl-sn-glycerol 3-phosphate) by esterifying an acyl-group to the sn-2 position of the glycerol backbone. Next, magnesium-dependent phosphatidate phosphatase catalyzes the conversion of phosphatidic acid into diacylglycerol. Last, the enzyme diacylglycerol O-acyltransferase synthesizes triacylglycerol from diacylglycerol and a fatty acyl-CoA.

References
PMID 18238778, PMID 21873652, PMID 16214399, PMID 8944226, PMID 24549054, PMID 7772607, PMID 14702039, PMID 17974005

Pathway: De Novo Triacylglycerol Biosynthesis TG(22:6(4Z,7Z,10Z,13Z,16Z,19Z)/15:0/22:6(4Z,7Z,10Z,13Z,16Z,19Z)) (SMP0026125, PW027000)